Model Exported from COBRA Toolbox (emilpaulitz/PCM): MetaCyc:phylloquinol biosynthesis
Organism: an organism or community that the file does not name
5 reactions and 3 genes.

1. phytyl-diphosphate:2-carboxy-1,4-naphthoquinone phytyltransferase (R12255), EC 2.5.1.130
   [PR010401] Phytyl_diphosphate + 2-Carboxy-1,4-naphthoquinone + 0.865382 prot_Q0WUA3 -> Diphosphate, Pyrophosphate + 2-Phytyl-1,4-naphthoquinone + CO2, carbon dioxide  (chloroplast)
   Genes: At1g60600
   Note: Evidence and GPR from Uniprot or BRENDA

2. NADPH:demethylphylloquinone oxidoreductase (R11061), EC 1.6.5.12
   Nicotinamide adenine dinucleotide phosphate - reduced + H+, proton + 2-Phytyl-1,4-naphthoquinone + 1.78686 prot_Q8GXR9 -> Nicotinamide adenine dinucleotide phosphate + Demethylphylloquinol  (chloroplast)
   Genes: At5g08740

3. S-adenosyl-L-methionine:2-phytyl-1,4-naphthoquinol C-methyltransferase (R04994), EC 2.1.1.329
   Demethylphylloquinol + S-Adenosylmethionine + 18.3403 prot_Q3ED65 -> H+, proton + Phylloquinol + Adenosylhomocysteine  (chloroplast)
   Genes: At1g23360

4. S-adenosyl-L-methionine:2-phytyl-1,4-naphthoquinol C-methyltransferase (reversible) (R04994_REV), EC 2.1.1.329
   H+, proton + Phylloquinol + Adenosylhomocysteine + 18.3403 prot_Q3ED65 -> Demethylphylloquinol + S-Adenosylmethionine  (chloroplast)
   Genes: At1g23360

5. NADPH:demethylphylloquinone oxidoreductase (reversible) (R11061_REV), EC 1.6.5.12
   Nicotinamide adenine dinucleotide phosphate + Demethylphylloquinol + 3.08091 prot_Q8GXR9 -> Nicotinamide adenine dinucleotide phosphate - reduced + H+, proton + 2-Phytyl-1,4-naphthoquinone  (chloroplast)
   Genes: At5g08740